v4.1.2 (Halion1/dFBA-Y.lipo): Alkane metabolism
Organism: Yarrowia lipolytica
12 reactions and 13 genes.

1. alkane oxidase (C10)
   H+ + NADPH + oxygen + decane => H2O + NADP(+) + decanol  (cytoplasm)
   Genes: YALI0E25982g or YALI0B13816g
   Note: Manual curation from iYali4

2. long-chain alcohol dehydrogenase (C10)
   H2O + 2 NAD + decanol <=> 2 H+ + 2 NADH + decanal  (cytoplasm)
   Genes: YALI0F09603g or YALI0D25630g or YALI0E07787g or YALI0A16379g or YALI0E15818g or YALI0D02167g or YALI0A15147g or YALI0E07766g
   Note: Manual curation from iYali4

3. long-chain aldehyde dehydrogenase (C10), EC 1.2.1.48
   H2O + NAD + decanal => 2 H+ + NADH + decanoate  (cytoplasm)
   Genes: YALI0F09603g or YALI0D25630g or YALI0E07787g or YALI0A16379g or YALI0E15818g or YALI0D02167g or YALI0A15147g or YALI0E07766g
   Note: Manual curation from iYali4

4. long-chain aldehyde dehydrogenase (C16), EC 1.2.1.48
   H2O + NAD + decanal => 2 H+ + NADH + decanoate  (cytoplasm)
   Genes: YALI0F09603g or YALI0D25630g or YALI0E07787g or YALI0A16379g or YALI0E15818g or YALI0D02167g or YALI0A15147g or YALI0E07766g
   Note: Manual curation from iYali4

5. long-chain alcohol oxidase (C10), EC 1.1.3.20
   oxygen + decanol => hydrogen peroxide + decanal  (cytoplasm)
   Genes: YALI0B14014g
   Note: Manual curation from iYali4

6. alkane oxidase (C12)
   H+ + NADPH + oxygen + dodecane => H2O + NADP(+) + dodecanol  (cytoplasm)
   Genes: YALI0B01848g or YALI0B13816g
   Note: Manual curation from iYali4

7. long-chain alcohol dehydrogenase (C12)
   H2O + 2 NAD + dodecanol <=> 2 H+ + 2 NADH + dodecanal  (cytoplasm)
   Genes: YALI0F09603g or YALI0D25630g or YALI0E07787g or YALI0A16379g or YALI0E15818g or YALI0D02167g or YALI0A15147g or YALI0E07766g
   Note: Manual curation from iYali4

8. long-chain aldehyde dehydrogenase (C12), EC 1.2.1.48
   H2O + NAD + dodecanal => 2 H+ + NADH + decanoate  (cytoplasm)
   Genes: YALI0F09603g or YALI0D25630g or YALI0E07787g or YALI0A16379g or YALI0E15818g or YALI0D02167g or YALI0A15147g or YALI0E07766g
   Note: Manual curation from iYali4

9. long-chain alcohol oxidase (C12), EC 1.1.3.20
   oxygen + dodecanol => hydrogen peroxide + dodecanal  (cytoplasm)
   Genes: YALI0B14014g
   Note: Manual curation from iYali4

10. alkane oxidase (C16)
   H+ + NADPH + oxygen + hexadecane => H2O + NADP(+) + hexadecanol  (cytoplasm)
   Genes: YALI0B01848g or YALI0B13816g or YALI0F01320g
   Note: Manual curation from iYali4

11. long-chain alcohol dehydrogenase (C16)
   H2O + 2 NAD + hexadecanol <=> 2 H+ + 2 NADH + hexadecanal  (cytoplasm)
   Genes: YALI0F09603g or YALI0D25630g or YALI0E07787g or YALI0A16379g or YALI0E15818g or YALI0D02167g or YALI0A15147g or YALI0E07766g
   Note: Manual curation from iYali4

12. long-chain alcohol oxidase (C16), EC 1.1.3.20
   oxygen + hexadecanol => hydrogen peroxide + hexadecanal  (cytoplasm)
   Genes: YALI0B14014g
   Note: Manual curation from iYali4

Genes: YALI0E25982g, YALI0B13816g, YALI0F09603g, YALI0D25630g, YALI0E07787g, YALI0A16379g, YALI0E15818g, YALI0D02167g, YALI0A15147g, YALI0E07766g, YALI0B01848g, YALI0F01320g, YALI0B14014g